Citrate cycle (TCA cycle) in Veillonella dispar
Subsystem of 39778.224 (emmamglass/Bacterial_Pathogens_GENRE_Database), a genome-scale metabolic model of Veillonella dispar. It holds 5 reactions and 9 genes.
The model file names no subsystems; reactions are grouped by the subsystem or pathway that their identifiers have in BiGG, VMH, KEGG or MetaCyc, so a group may be only a fragment of its pathway.
Gene identifiers with a prefix, such as vdn:NCTC11831_01653, appear to be sequence matches in KEGG and can belong to other species.

1. Fumarate Hydratase (rxn33856_c), EC 4.2.1.2
   L-Malate <-> H2O + Fumarate  (cytosol)
   Genes: vdn:NCTC11831_01653 or vat:B7L28_07790 or vdn:NCTC11831_01824

2. Complex_II (rxn30643_c), EC 1.3.5.1
   Succinate + Q <-> QH2 + Fumarate  (cytosol)
   Genes: chy:CHY_0063 or vdn:NCTC11831_01868 or ddh:Desde_3368 or vdn:NCTC11831_01867

3. Pyruvic Carboxylase (rxn28116_c), EC 6.4.1.1
   ATP + Pyruvate + H2CO3 -> ADP + Phosphate + Oxaloacetate + H+  (cytosol)
   Genes: vdn:NCTC11831_01196

4. Aconitate Hydratase (rxn33231_c), EC 4.2.1.3, 4.2.1.4
   Citrate <-> H2O + cis-Aconitate  (cytosol)
   Genes: hyf:DTO96_101282

5. Aconitate Hydratase, Cytoplasmic, Putative / Citrate Hydro-Lyase/Aconitase, Putative (rxn34304_c), EC 4.2.1.3
   H2O + cis-Aconitate <-> Isocitrate  (cytosol)
   Genes: hyf:DTO96_101282

Genes: vdn:NCTC11831_01653, vat:B7L28_07790, vdn:NCTC11831_01824, chy:CHY_0063, vdn:NCTC11831_01868, ddh:Desde_3368, vdn:NCTC11831_01867, vdn:NCTC11831_01196, hyf:DTO96_101282